One subsystem of 439334.678 (emmamglass/ProbioticsAndWomensHealth), a genome-scale metabolic model of Mycobacterium avium subsp. hominissuis: 23 reactions and 35 genes.
The model file names no subsystems; reactions are grouped by the subsystem or pathway that their identifiers have in BiGG, VMH, KEGG or MetaCyc, so a group may be only a fragment of its pathway.
The model names genes by KEGG entries, such as mpa:MAP_2888. These are probably homologs, not this organism's own genes.

1. L-Alanine:NAD+ oxidoreductase (deaminating), EC 1.4.1.1
   H2O + NAD + L-Alanine ⇌ NADH + NH3 + Pyruvate + H+  (cytosol)
   Genes: mpa:MAP_2888 or avc:NCTC10951_01568

2. ALT, EC 2.6.1.2
   2-Oxoglutarate + L-Alanine ⇌ Pyruvate + L-Glutamate  (cytosol)
   Genes: mav:MAV_4818

3. Glutamate-Ammonia Ligase, EC 6.3.1.2
   NH3 + L-Glutamate + ATP → ADP + Phosphate + L-Glutamine + H+  (cytosol)
   Genes: mpa:MAP_1962 or mpa:MAP_1966c or mav:MAV_2829 or mav:MAV_3718

4. AS, EC 6.3.5.4
   H2O + ATP + L-Aspartate + L-Glutamine → L-Asparagine + PPi + AMP + L-Glutamate + 2 H+  (cytosol)
   Genes: mav:MAV_2290 or mav:MAV_3055 or brn:D1F64_16755

5. Glucosamine--Fructose-6-Phosphate Aminotransferase (Isomerizing), EC 2.6.1.16
   L-Glutamine + D-fructose-6-phosphate ⇌ L-Glutamate + D-Glucosamine phosphate  (cytosol)
   Genes: mpa:MAP_4253 or hhh:CLM76_17690

6. Gaba Transaminase, EC 2.6.1.19
   2-Oxoglutarate + GABA ⇌ 4-Oxobutanoate + L-Glutamate  (cytosol)
   Genes: mav:MAV_3470

7. GOGAT, EC 1.4.1.13
   NADP + 2 L-Glutamate ⇌ NADPH + 2-Oxoglutarate + L-Glutamine + H+  (cytosol)
   Genes: mpa:MAP_0173 or sgu:SGLAU_08925 or mav:MAV_0166 or fpe:Ferpe_2010

8. Glutamate Dehydrogenase 2, EC 1.4.1.3, 1.4.1.4
   H2O + NADP + L-Glutamate ⇌ NADPH + NH3 + 2-Oxoglutarate + H+  (cytosol)
   Genes: mpa:MAP_0173 or sgu:SGLAU_08925 or mav:MAV_0166 or fpe:Ferpe_2010

9. 2-Oxoglutaramate amidohydrolase, EC 3.5.1.-, 3.5.1.111, 3.5.1.3
   2-Oxoglutaramate + H2O ⇌ NH3 + 2-Oxoglutarate  (cytosol)
   Genes: meto:CIT02_01900

10. L-Glutamate:NAD+ oxidoreductase (deaminating), EC 1.4.1.2, 1.4.1.3, 1.4.1.4
   H2O + NAD + L-Glutamate ⇌ NADH + NH3 + 2-Oxoglutarate + H+  (cytosol)
   Genes: mpa:MAP_2294c

11. 2-oxoglutarate-glutamate aminotransferase, EC 2.6.1.1
   2-Oxoglutarate + L-Aspartate ⇌ L-Glutamate + Oxaloacetate  (cytosol)
   Genes: dra:DR_0623

12. (S)-1-Pyrroline-5-Carboxylate:Nadp+ Oxidoreductase, EC 1.5.1.12
   2 H2O + NADP + 1-Pyrroline-5-carboxylate ⇌ NADPH + L-Glutamate + H+  (cytosol)
   Genes: mav:MAV_1331 or slw:BRW62_04035 or mse:Msed_0367

13. 1-Pyrroline-5-Carboxylate Dehydrogenase, EC 1.5.1.12
   2 H2O + NAD + 1-Pyrroline-5-carboxylate ⇌ NADH + L-Glutamate + H+  (cytosol)
   Genes: mav:MAV_1331 or slw:BRW62_04035 or mse:Msed_0367

14. GLUDC, EC 4.1.1.15
   L-Glutamate + H+ → CO2 + GABA  (cytosol)
   Genes: mpa:MAP_4257

15. 2-Oxosuccinamate amidohydrolase, EC 3.5.1.-, 3.5.1.3
   2-Oxosuccinamate + H2O ⇌ NH3 + Oxaloacetate  (cytosol)
   Genes: meto:CIT02_01900

16. GLUN, EC 3.5.1.2, 3.5.1.38, 6.3.5.4
   H2O + L-Glutamine → NH3 + L-Glutamate  (cytosol)
   Genes: haxi:HAALTHF_04080n or mpa:MAP_1119 or fsy:FsymDg_3316 or mav:MAV_3390

17. Succinate-Semialdehyde Dehydrogenase (Nad(P)+), EC 1.2.1.16, 1.2.1.79
   H2O + NADP + 4-Oxobutanoate ⇌ NADPH + Succinate + 2 H+  (cytosol)
   Genes: mpa:MAP_3673c

18. Succinate-semialdehyde dehydrogenase, EC 1.2.1.16, 1.2.1.24
   H2O + NAD + 4-Oxobutanoate ⇌ NADH + Succinate + 2 H+  (cytosol)
   Genes: mpa:MAP_3673c

19. ASNN, EC 3.5.1.1, 3.5.1.38
   H2O + L-Asparagine → NH3 + L-Aspartate  (cytosol)
   Genes: mpa:MAP_1249c or slau:SLA_1544

20. L-ASPARTATE-OXIDASE-RXN, EC 1.4.3.16, 1.4.3.2
   H2O + O2 + L-Aspartate → Oxaloacetate + NH3 + H2O2  (cytosol)
   Genes: mav:MAV_3190

21. L-Aspartate ammonia-lyase, EC 3.5.1.38, 4.3.1.1
   L-Aspartate ⇌ NH3 + Fumarate  (cytosol)
   Genes: ial:IALB_2646

22. 2-(Nomega-L-arginino)succinate arginine-lyase (fumarate-forming), EC 4.3.2.1
   L-Argininosuccinate ⇌ L-Arginine + Fumarate  (cytosol)
   Genes: mpa:MAP_1368

23. ARGSS, EC 6.3.4.5
   ATP + L-Aspartate + Citrulline → PPi + AMP + 2 H+ + L-Argininosuccinate  (cytosol)
   Genes: mav:MAV_3112

Genes: mpa:MAP_1962, mpa:MAP_1966c, mav:MAV_2829, mav:MAV_3718, mav:MAV_3190, mav:MAV_2290, mav:MAV_3055, brn:D1F64_16755, mpa:MAP_2888, avc:NCTC10951_01568, mpa:MAP_4253, hhh:CLM76_17690, mav:MAV_3470, mpa:MAP_0173, sgu:SGLAU_08925, mav:MAV_0166, fpe:Ferpe_2010, meto:CIT02_01900, haxi:HAALTHF_04080n, mpa:MAP_1119, fsy:FsymDg_3316, mav:MAV_3390, mav:MAV_1331, slw:BRW62_04035, mse:Msed_0367, mpa:MAP_1368, ial:IALB_2646, mpa:MAP_4257, mpa:MAP_3673c, mpa:MAP_1249c, slau:SLA_1544, mav:MAV_4818, mpa:MAP_2294c, mav:MAV_3112, dra:DR_0623

Subsystem: Alanine, aspartate and glutamate metabolism